AGORA2 Actinobacillus pleuropneumoniae serovar 2 str 4226, a genome-scale metabolic model of Actinobacillus pleuropneumoniae serovar 2 str 4226: subsystems with one or two reactions

Toluene degradation
1. (3S)-3-Hydroxyacyl-CoA:NAD+ oxidoreductase (3HACOAOR)
   (Hydroxymethylphenyl)succinyl-CoA + NAD+ <-> Benzoylsuccinyl-CoA + H+ + NADH  (cytosol)
   Genes: APP2_RS06270
2. 4-Carboxymethyl-4-methylbut-2-en-1,4-olide methylmutase (CMMBMM)
   4-Methylmuconolactone <-> 3-Methylmuconolactone  (cytosol)
   Genes: WP_005600812.1

Butanoate metabolism
1. (S)-3-Hydroxybutanoyl-coa[c] 3-epimerase (3HBCOAE), EC 5.1.2.3
   (S)-3-hydroxybutanoyl-CoA(4-) <-> (R)-3-hydroxybutanoyl-CoA(4-)  (cytosol)
   Genes: APP2_RS06270 or APP2_RS06270

Carbon fixation pathways in prokaryotes
1. 3-Hydroxypropionyl-CoA hydro-lyase (3HPCOAHL)
   3-hydroxypropanoyl-CoA(4-) <-> H2O + acryloyl-CoA(4-)  (cytosol)
   Genes: APP2_RS06270

Plant polysaccharide degradation
1. UDP-apiose:apigenin 7-O-beta-D-glucoside 2-O-beta-D-apiofuranosyltransferase (ABGAFT)
   Apigenin 7-O-beta-D-glucoside + UDP-apiose <-> Apigenin 7-O-[beta-D-apiosyl-(1->2)-beta-D-glucoside] + H+ + UDP  (cytosol)
   Genes: APP2_RS03530

Ascorbate and aldarate metabolism
1. L-ascorbate 6-phosphate lactonase (ASCBPL), EC 3.1.1.-
   L-ascorbate-6-phosphate + H2O -> 3-keto-L-gulonate-6-phosphate + H+  (cytosol)
   Genes: APP2_RS07445
2. galactarate dehydratase (GALCTD), EC 4.2.1.42
   D-Galactarate -> 5-Dehydro-4-deoxy-D-glucarate + H2O  (cytosol)
   Genes: APP2_RS09415 or WP_005602116.1 or APP2_RS04135

Atrazine degradation
1. biuret amidohydrolase (BUAMDH)
   Biuret + H2O <-> Allophanate + Ammonium  (cytosol)
   Genes: APP2_RS07495 or def [WP_005599196.1]
2. Biuret amidohydrolase (BURTADH)
   Biuret + H2O + H+ <-> CO2 + Ammonium + Urea  (cytosol)
   Genes: def [WP_005599196.1] or APP2_RS07495

C5-branched dibasic acid metabolism
1. (3S)-citryl-CoA oxaloacetate-lyase (acetyl-CoA-forming) (CCOAOAAL)
   (3S)-Citryl-CoA <-> Acetyl-CoA + H+ + Oxaloacetate  (cytosol)
   Genes: APP2_RS08325

Oxidative phosphorylation
1. Cytochrome c peroxidase (CCP), EC 1.11.1.5
   2 Ferrocytochrome C + Hydrogen peroxide + 2 H+ -> 2 Ferricytochrome c + 2 H2O  (cytosol)
   Genes: DRF63_RS07550 [WP_005598534.1]
2. Inorganic Diphosphatase (PPA), EC 3.6.1.1
   H2O + Diphosphate -> H+ + 2 phosphate  (cytosol)
   Genes: ppa [WP_005599607.1] or APP2_RS11135

Nicotine degradation
1. 2,3-Dimethylmalate pyruvate-lyase (DMMPL)
   2,3-Dimethylmalate <-> Propionate + Pyruvate  (cytosol)
   Genes: menB [WP_005599432.1]
2. Methylitaconate delta2-delta3-isomerase (MACNTDI)
   Methylitaconate <-> 2,3-Dimethylmaleate  (cytosol)
   Genes: dsbC [WP_005596579.1]

Primary amine metabolism
1. NADH:trimethylamine-N-oxide oxidoreductase, irreversible (FTMAORi)
   FAD + H2O + trimethylamine -> FADH2 + H+ + Trimethylamine N-oxide  (cytosol)
   Genes: APP2_RS08045 or APP2_RS03710
2. NADH:trimethylamine-N-oxide oxidorductase, irreversible (NTMAORi)
   2 H+ + NADH + Trimethylamine N-oxide -> H2O + NAD+ + trimethylamine  (cytosol)
   Genes: APP2_RS08045 or APP2_RS03710

Heparan sulfate degradation
1. B-galactosidase (Lactulose) (GALASE_LACTL)
   H2O + Lactulose -> D-Fructose + D-Galactose  (cytosol)
   Genes: 754254.4.1989_12.peg

tRNA Charging
1. glutamyl-tRNA reductase (GLUTRR), EC 1.2.1.70
   L-Glutamyl-tRNA(Glu) + H+ + NADPH -> L-Glutamate 1-semialdehyde + NADP+ + tRNA (Glu)  (cytosol)
   Genes: hemA [WP_005596438.1] or APP2_RS04990
2. Glutamyl-tRNA synthetase (GLUTRS), EC 6.1.1.17
   ATP + L-glutamate + tRNA (Glu) -> AMP + L-Glutamyl-tRNA(Glu) + Diphosphate  (cytosol)
   Genes: APP2_RS02160

Glycosphingolipid metabolism
1. Beta-Galactosidase (HMR_0819), EC 3.2.1.23
   gibberellin A1(1-) + H2O -> GA2 + D-Galactose  (cytosol)
   Genes: APP2_RS10020 or WP_005601393.1

Histone phosphorylation
1. [Protein]-L-serine epimerase (LSERE)
   Protein serine <-> [Protein]-D-serine  (cytosol)
   Genes: WP_005602698.1 or APP2_RS05370
2. ATP:protein-L-histidine N(pi)-phosphotransferase (PHPT)
   ATP + Protein histidine -> ADP + H+ + Protein N-pros-phosphohistidine  (cytosol)
   Genes: DRF63_RS03465 [WP_005596931.1] or APP2_RS10605

Limonene and pinene degradation
1. cis-2-Methyl-5-isopropylhexa-2,5-dienal dehydrogenase (MIPHDDH)
   cis-2-Methyl-5-isopropylhexa-2,5-dienal + H2O + NAD+ <-> cis-2-Methyl-5-isopropylhexa-2,5-dienoic acid + 2 H+ + NADH  (cytosol)
   Genes: asd [WP_005595584.1] or APP2_RS06520 or WP_005619186.1 or APP2_RS00750
2. trans-2-Methyl-5-isopropylhexa-2,5-dienal dehydrogenase (TMIPHDH)
   H2O + NAD+ + trans-2-Methyl-5-isopropylhexa-2,5-dienal <-> 2 H+ + NADH + trans-2-Methyl-5-isopropylhexa-2,5-dienoic acid  (cytosol)
   Genes: APP2_RS00750 or WP_005619186.1 or APP2_RS06520 or asd [WP_005595584.1]

Unassigned
1. Oxaloacetate Decarboxylase (OAADC), EC 1.1.1.38, 1.1.1.40, 4.1.1.-, 4.1.1.3
   H+ + Oxaloacetate -> CO2 + Pyruvate  (cytosol)
   Genes: APP2_RS04000 or APP2_RS03995 or APP2_RS03990
2. ATP:(R)-Glycerate 3-Phosphotransferase Ec:2.7.1.31 (r0339)
   ATP + D-glycerate -> 3-Phospho-D-glycerate + ADP + H+  (cytosol)
   Genes: WP_005600162.1 or APP2_RS01475

D-Arginine and D-ornithine metabolism
1. Ornithine racemase (ORNR)
   Ornithine <-> D-ornithinium(1+)  (cytosol)
   Genes: APP2_RS06270

Cyanoamino acid metabolism
1. (Z)-phenylacetaldehyde-oxime hydro-lyase (PACALDOHL)
   (Z)-Phenylacetaldehyde oxime <-> Benzyl cyanide + H2O  (cytosol)
   Genes: APP2_RS05710 or alr [WP_005600308.1]

Lipoate metabolism
1. RE1944 (RE1944C), EC 2.3.1.65
   ATP + Lipoate <-> lipoyl-AMP(1-) + Diphosphate  (cytosol)
   Genes: APP2_RS06545

Isoquinoline alkaloid biosynthesis
1. (R)-reticuline:NADP+ oxidoreductase (RTCLNOR)
   1,2-Dehydroreticulinium + NADPH <-> NADP+ + (R)-Reticuline  (cytosol)
   Genes: APP2_RS08980 or WP_005601729.1
2. S-Adenosyl-L-methionine:unsaturated-phospholipid methyltransferase (SALMMT)
   S-Adenosyl-L-methionine + Phospholipid olefinic fatty acid <-> S-Adenosyl-L-homocysteine + H+ + Phospholipid methylene fatty acid  (cytosol)
   Genes: APP2_RS00400

Carbon fixation in photosynthetic organisms
1. Sedoheptulose 1,7-bisphosphate 1-phosphohydrolase (S17BPH)
   H2O + Sedoheptulose 1,7-bisphosphate -> phosphate + Sedoheptulose 7-phosphate  (cytosol)
   Genes: APP2_RS00605

Selenoamino acid metabolism
1. Selenate Adenylyltransferase (SELADT), EC 2.7.7.4
   ATP + H+ + selenate -> Adenylylselenate + Diphosphate  (cytosol)
   Genes: WP_005602599.1
2. Selenophosphate Synthase (SELNPS), EC 2.7.9.3
   ATP + H2O + Selenide -> AMP + phosphate + Selenophosphate  (cytosol)
   Genes: APP2_RS04605 or WP_005600060.1

Taurine and hypotaurine metabolism
1. Hypotaurine:NAD+ Oxidoreductase (r0381)
   H2O + Hypotaurine + NAD+ <-> H+ + NADH + Taurine  (cytosol)
   Genes: WP_005601780.1
2. L-arginine:taurine amidinotransferase (TAUAT)
   L-arginine + Taurine <-> Ornithine + Taurocyamine  (cytosol)
   Genes: APP2_RS01040 or WP_005600018.1

Others
1. triphosphoribosyl-dephospho-CoA synthase (TPRDPCOAS)
   ATP + Dephospho-CoA + H+ <-> Adenine + 2-(5-triphosphoribosyl)-3-dephospho-CoA  (cytosol)
   Genes: APP2_RS04975 or upp [WP_005596420.1] or APP2_RS04960
2. Peptide-methionine thioredoxin-disulfide S-oxidoreductase (TRDOXOX)
   H2O + Peptide-L-methionine + Oxidized thioredoxin <-> Peptide-L-methionine (R)-S-oxide + Reduced thioredoxin  (cytosol)
   Genes: APP2_RS05145

CoA catabolism
1. ATP:Pantothenate 4-Phosphotransferase (r0679), EC 2.7.1.33
   N-[(R)-pantothenoyl]-L-cysteinate + ATP <-> N-((R)-4-Phosphopantothenoyl)-L-cysteine + ADP + H+  (cytosol)
   Genes: APP2_RS09025

Bile acid synthesis
1. Alcohol Dehydrogenase Bile Acid Biosynthesis (r0739)
   NAD+ + 5beta-cholestane-3alpha,7alpha,26-triol <-> H+ + NADH + 3alpha,7alpha-dihydroxy-5beta-cholestan-26-al  (cytosol)
   Genes: APP2_RS00275 or APP2_RS10090